One subsystem of P3_A10 (Mvgnu/glyclact), a genome-scale metabolic model of an organism or community that the file does not name: 6 reactions and 6 genes.
The model file names no subsystems; reactions are grouped by the subsystem or pathway that their identifiers have in BiGG, VMH, KEGG or MetaCyc, so a group may be only a fragment of its pathway.

1. ALAS
   Glycine + H+ + Succinyl-CoA <=> 5-Amino-4-oxopentanoate + CO2 + Coenzyme A  (cytosol)

2. CHOLD3
   Choline + Nicotinamide adenine dinucleotide phosphate => Betaine aldehyde + H+ + Nicotinamide adenine dinucleotide phosphate - reduced  (cytosol)
   Genes: HBJIPAMK_05933

3. Betaine-aldehyde dehydrogenase, EC 1.2.1.8
   Betaine aldehyde + H2O + Nicotinamide adenine dinucleotide => Glycine betaine + 2 H+ + Nicotinamide adenine dinucleotide - reduced  (cytosol)

4. L-cysteine, EC 4.2.1.22, 4.4.1.1
   Hydrogen sulfide + L-Serine <=> L-Cysteine + H2O  (cytosol)
   Genes: HBJIPAMK_04660

5. DABAAT, EC 2.6.1.76
   L-2,4-Diaminobutanoate + 2-Oxoglutarate + H+ => L-Aspartate 4-semialdehyde + L-Glutamate  (cytosol)
   Genes: HBJIPAMK_00669

6. Glycine-cleavage complex, EC 1.4.4.2
   Glycine + H+ + Lipoylprotein S2X => S Aminomethyldihydrolipoylprotein CH6NS2X + CO2  (cytosol)
   Genes: HBJIPAMK_00762 or (HBJIPAMK_00763 and HBJIPAMK_04117)

Genes: HBJIPAMK_05933, HBJIPAMK_04660, HBJIPAMK_00669, HBJIPAMK_00762, HBJIPAMK_00763, HBJIPAMK_04117

Subsystem: Glycine, serine and threonine metabolism